One subsystem of AGORA2 Escherichia coli KTE116, a genome-scale metabolic model of Escherichia coli KTE116, version 2.01: 34 reactions and 68 genes.

reaction | equation | compartment | EC | gene rule | PMID
L-Citramalyl-CoA hydro-lyase | (3S)-citramalyl-CoA(5-) <-> H2O + itaconyl-CoA(5-) | cytosol | - | A1Y3_RS00820 | -
aldehyde dehydrogenase (aminoacetaldehyde, nad[c]) | Aminoacetaldehyde + H2O + NAD+ <-> Glycine + 2 H+ + NADH | cytosol | 1.2.1.3 | WP_000115926.1 or WP_000153502.1 or WP_001075682.1 or WP_001309845.1 or WP_001065562.1 | -
(R)-Acetoin racemase | (R)-Acetoin <-> (S)-Acetoin | cytosol | - | WP_000816280.1 or A1Y3_RS02660 | -
2-Oxogluterate synthase | CO2 + NADH + Succinyl-CoA -> 2-Oxoglutarate + CoA + NAD+ | cytosol | 1.2.4.2, 1.8.1.4, 2.3.1.61 | A1Y3_RS17285 or A1Y3_RS17280 | -
alcohol dehydrogenase (glycerol) | D-Glyceraldehyde + H+ + NADH <-> Glycerol + NAD+ | cytosol | 1.1.1.1 | A1Y3_RS13945 or WP_001058802.1 or A1Y3_RS01405 or A1Y3_RS19365 or WP_000645191.1 or A1Y3_RS13045 or WP_001362455.1 or A1Y3_RS21975 | -
Lactaldehyde Dehydrogenase | H2O + (S)-lactaldehyde + NAD+ -> 2 H+ + L-lactate + NADH | cytosol | 1.2.1.22 | A1Y3_RS01410 or A1Y3_RS13370 | -
S lactate acetaldehyde lyase formate forming | L-lactate -> Acetaldehyde + Formate | cytosol | - | A1Y3_RS21275 | -
acetaldehyde dehydrogenase (acetylating) | Acetaldehyde + CoA + NAD+ <-> Acetyl-CoA + H+ + NADH | cytosol | 1.2.1.10 | A1Y3_RS08040 or WP_000044321.1 or A1Y3_RS13945 | -
Acetyl-CoA:carbon-dioxide ligase (ADP-forming) | Acetyl-CoA + Carboxybiotin-carboxyl-carrier protein -> Holocarboxylase (biotin covalent bound to Lys residue of apoC) + Malonyl-CoA | cytosol | 6.4.1.2 | A1Y3_RS08585 and A1Y3_RS20265 | -
Pyruvate-flavodoxin oxidoreductase (EC 1.2.7.-) | Acetyl-CoA + CO2 + Reduced ferredoxin <-> CoA + Oxidized ferredoxin + H+ + Pyruvate | cytosol | 1.2.7.1 | A1Y3_RS13465 | -
2-aceto-2-hydroxybutanoate synthase | 2-Oxobutanoate + H+ + Pyruvate -> (S)-2-Aceto-2-hydroxybutanoate + CO2 | cytosol | 2.2.1.6 | WP_000168467.1 | -
4-hydroxy-2-oxohexanoate pyruvate-lyase (propanal-forming) | Propanal + Pyruvate <-> 4-Hydroxy-2-oxohexanoate | cytosol | - | A1Y3_RS19245 or WP_001013499.1 | -
D-Lactate Dehydrogenase | D-lactate + NAD+ <-> H+ + NADH + Pyruvate | cytosol | 1.1.1.28 | (A1Y3_RS09490 or A1Y3_RS13450) or (A1Y3_RS13450 or A1Y3_RS09490) | -
pyruvate formate lyase | CoA + Pyruvate -> Acetyl-CoA + Formate | cytosol | 2.3.1.54 | (A1Y3_RS16490 or A1Y3_RS03885 or A1Y3_RS23545) or (A1Y3_RS23540 or A1Y3_RS16070 or A1Y3_RS16485) | -
phosphotransacetylase | Acetyl-CoA + phosphate <-> Acetyl phosphate + CoA | cytosol | 2.3.1.8 | A1Y3_RS08680 or WP_000582992.1 or WP_000086716.1 | -
acetate kinase | Acetate + ATP <-> Acetyl phosphate + ADP | cytosol | 2.7.2.1 | (A1Y3_RS08685 or A1Y3_RS03880 or WP_000095707.1) or (A1Y3_RS03880 or WP_001295545.1) | -
acylphosphatase (2) | Acetyl phosphate + H2O -> Acetate + H+ + phosphate | cytosol | 3.6.1.7 | A1Y3_RS15765 | -
Pyrophosphate:acetate phosphotransferase | Acetate + Diphosphate -> Acetyl phosphate + phosphate | cytosol | - | WP_000855391.1 or A1Y3_RS18440 or A1Y3_RS19400 or WP_000661629.1 | -
Formate-hydrogen lyase | Formate + H+ -> CO2 + Hydrogen | cytosol | 1.2.1.2, 1.12.1.2 | - | -
pyruvate oxidase | H2O + Pyruvate + Ubiquinone-8 -> Acetate + CO2 + Ubiquinol-8 | cytosol | 1.2.2.2 | A1Y3_RS16220 | -
pyruvate oxidase | H+ + O2 + phosphate + Pyruvate -> Acetyl phosphate + CO2 + Hydrogen peroxide | cytosol | 1.2.3.3 | WP_000815359.1 | -
L-Lactate dehydrogenase, irreversible | 2 Ferricytochrome c + L-lactate -> 2 Ferrocytochrome C + 2 H+ + Pyruvate | cytosol | - | A1Y3_RS01325 | -
L-Lactate dehydrogenase (ubiquinone) | L-lactate + Ubiquinone-8 -> Pyruvate + Ubiquinol-8 | cytosol | 1.1.2.3 | A1Y3_RS01325 | -
L-Lactate dehydrogenase (menaquinone) | L-lactate + Menaquinone 8 -> Menaquinol 8 + Pyruvate | cytosol | 1.1.2.3 | A1Y3_RS01325 | -
Lactaldehyde reductase (glycolaldehyde) | glycolaldehyde + H+ + NADH <-> 1,2-Ethanediol + NAD+ | cytosol | - | WP_000013588.1 or A1Y3_RS05865 | -
Malic Enzyme (NADP) | L-malate + NADP+ -> CO2 + NADPH + Pyruvate | cytosol | 1.1.1.40 | A1Y3_RS08000 | -
Dihydroxyacetone phosphotransferase | glycerone + Phosphoenolpyruvate -> Dihydroxyacetone phosphate + Pyruvate | cytosol | 2.7.1.121 | A1Y3_RS14155 or A1Y3_RS14155 or A1Y3_RS14155 or A1Y3_RS14150 or A1Y3_RS14155 or A1Y3_RS14145 | -
Methylglyoxal Synthase | Dihydroxyacetone phosphate -> methylglyoxal + phosphate | cytosol | 4.2.3.3 | WP_001309396.1 or A1Y3_RS15790 | -
Lactoylglutathione Lyase | Reduced glutathione + methylglyoxal -> (R)-S-lactoylglutathionate(1-) | cytosol | 4.4.1.5 | WP_001237796.1 or A1Y3_RS12055 | -
Hydroxyacylglutathione Hydrolase | H2O + (R)-S-lactoylglutathionate(1-) -> Reduced glutathione + H+ + D-lactate | cytosol | 3.1.2.6 | WP_001052736.1 or A1Y3_RS20125 | -
D-Lactate dehydrogenase irreversible | 2 Ferricytochrome c + D-lactate -> 2 Ferrocytochrome C + 2 H+ + Pyruvate | cytosol | 1.1.2.4, 1.1.2.5 | A1Y3_RS09490 or A1Y3_RS13450 | -
D-lactate dehydrogenase | D-lactate + Ubiquinone-8 -> Pyruvate + Ubiquinol-8 | cytosol | 1.1.2.4 | A1Y3_RS13450 or A1Y3_RS09490 | -
phosphoenolpyruvate carboxylase | CO2 + H2O + Phosphoenolpyruvate -> H+ + Oxaloacetate + phosphate | cytosol | 4.1.1.31 | A1Y3_RS23520 or WP_001005579.1 | -
Pyrophosphate:oxaloacetate carboxy-lyase (transphosphorylating) | Oxaloacetate + Diphosphate -> CO2 + Phosphoenolpyruvate + phosphate | cytosol | - | A1Y3_RS05215 or WP_000122074.1 | -

Genes: A1Y3_RS00820, WP_000115926.1, WP_000153502.1, WP_001075682.1, WP_001309845.1, WP_001065562.1, A1Y3_RS08040, WP_000044321.1, A1Y3_RS13945, A1Y3_RS08585, A1Y3_RS20265, WP_000168467.1, A1Y3_RS08685, A1Y3_RS03880, WP_000095707.1, WP_001295545.1, WP_000816280.1, A1Y3_RS02660, A1Y3_RS15765, A1Y3_RS17285, A1Y3_RS17280, WP_001058802.1, A1Y3_RS01405, A1Y3_RS19365, WP_000645191.1, A1Y3_RS13045, WP_001362455.1, A1Y3_RS21975, A1Y3_RS14155, A1Y3_RS14150, A1Y3_RS14145, A1Y3_RS09490, A1Y3_RS13450, WP_001052736.1, A1Y3_RS20125, A1Y3_RS19245, WP_001013499.1, A1Y3_RS21275, A1Y3_RS01410, A1Y3_RS13370, WP_000013588.1, A1Y3_RS05865, WP_001237796.1, A1Y3_RS12055, A1Y3_RS01325, A1Y3_RS08000, WP_001309396.1, A1Y3_RS15790, A1Y3_RS16490, A1Y3_RS03885, A1Y3_RS23545, A1Y3_RS23540, A1Y3_RS16070, A1Y3_RS16485, A1Y3_RS13465, A1Y3_RS16220, A1Y3_RS23520, WP_001005579.1, WP_000855391.1, A1Y3_RS18440, A1Y3_RS19400, WP_000661629.1, A1Y3_RS05215, WP_000122074.1, A1Y3_RS08680, WP_000582992.1, WP_000086716.1, WP_000815359.1

Subsystem: Pyruvate metabolism